L-tyrosine degradation V (Stickland reaction) in an organism or community that the file does not name
Subsystem of PC (cumbof/muODE), a genome-scale metabolic model of an organism or community that the file does not name. It holds 12 reactions and 1 gene.

- L-Tyrosine + 4-methylthio 2-oxobutyrate <=> L-Methionine + p-hydroxyphenylpyruvate in the cytosol. methionine aminotransferase (EC 2.6.1.1, 2.6.1.57, 2.6.1.5, 2.6.1.27), encoded by CP102288_1_16.
- L-Glutamate + 4-methylthio 2-oxobutyrate <=> 2-Oxoglutarate + L-Methionine in the cytosol. 2-keto-4-methylthiobutyrate transamination (EC 2.6.1.1, 2.6.1.57, 2.6.1.27), encoded by CP102288_1_16. KEGG R07396; MetaNetX MNXR95923.
- 2-Oxoglutarate + L-Aspartate <=> L-Glutamate + Oxaloacetate in the cytosol. L-Aspartate:2-oxoglutarate aminotransferase (EC 2.6.1.1, 2.6.1.57, 2.6.1.27), encoded by CP102288_1_16. KEGG R00355; MetaNetX MNXR96079.
- 2-Oxoglutarate + L-Tryptophan <=> L-Glutamate + Indolepyruvate in the cytosol. L-Tryptophan:2-oxoglutarate aminotransferase (EC 2.6.1.1, 2.6.1.57, 2.6.1.27), encoded by CP102288_1_16. KEGG R00684; MetaNetX MNXR104947.
- 2-Oxoglutarate + L-Phenylalanine <=> L-Glutamate + Phenylpyruvate in the cytosol. L-Phenylalanine:2-oxoglutarate aminotransferase (EC 2.6.1.1, 2.6.1.57, 2.6.1.27), encoded by CP102288_1_16. MetaNetX MNXR102631.
- 2-Oxoglutarate + L-Tyrosine <=> L-Glutamate + p-hydroxyphenylpyruvate in the cytosol. L-Tyrosine:2-oxoglutarate aminotransferase (EC 2.6.1.1, 2.6.1.57, 2.6.1.27), encoded by CP102288_1_16. KEGG R00734; MetaNetX MNXR105000.
- 2-Oxoglutarate + L-Cysteine <=> L-Glutamate + Mercaptopyruvate in the cytosol. L-Cysteine:2-oxoglutarate aminotransferase (EC 2.6.1.1, 2.6.1.57, 2.6.1.27), encoded by CP102288_1_16. KEGG R00895, R00896; MetaNetX MNXR96990.
- 2-Oxoglutarate + L-Cysteate <=> L-Glutamate + 3-Sulfopyruvate in the cytosol. L-Cysteate:2-oxoglutarate aminotransferase (EC 2.6.1.1, 2.6.1.57, 2.6.1.27), encoded by CP102288_1_16. KEGG R02433; MetaNetX MNXR95161.
- 2-Oxoglutarate + 3-Sulfinoalanine <=> L-Glutamate + 3-Sulfinopyruvate in the cytosol. 3-Sulfino-L-alanine:2-oxoglutarate aminotransferase (EC 2.6.1.1, 2.6.1.57, 2.6.1.27), encoded by CP102288_1_16. KEGG R02619; MetaNetX MNXR107620.
- 2-Oxoglutarate + 5-Hydroxy-L-tryptophan <=> L-Glutamate + 5-Hydroxyindolepyruvate in the cytosol. 5-Hydroxy-L-tryptophan:2-oxoglutarate aminotransferase (EC 2.6.1.1, 2.6.1.57, 2.6.1.27), encoded by CP102288_1_16. MetaNetX MNXR107675.
- 2-Oxoglutarate + (2S,4R)-2-amino-4-hydroxypentanedioate <=> L-Glutamate + (2R)-2-hydroxy-4-oxopentanedioate in the cytosol. L-erythro-4-Hydroxyglutamate:2-oxoglutarate aminotransferase (EC 2.6.1.1, 2.6.1.57, 2.6.1.27), encoded by CP102288_1_16.
- Oxaloacetate + Pretyrosine <=> L-Aspartate + Prephenate in the cytosol. L-arogenate:2-oxoglutarate aminotransferase (EC 2.6.1.1, 2.6.1.57, 2.6.1.27), encoded by CP102288_1_16. KEGG R01731; MetaNetX MNXR107146.